Transport in Lacticaseibacillus rhamnosus (part 1 of 2)
Subsystem of Lactobacillus rhamnosus strain 390_LRHA (Tjmoutinho/Lactobacillus), a genome-scale metabolic model of Lacticaseibacillus rhamnosus. It holds 111 reactions and 121 genes.
The model file names no subsystems; reactions are grouped by the subsystem or pathway that their identifiers have in BiGG, VMH, KEGG or MetaCyc, so a group may be only a fragment of its pathway.

1. hydrogenase (ubiquinone-8: 2 protons) (rxn10118_c), EC 1.18.99.1
   2 H+ [cytosol] + H2 [cytosol] + Ubiquinone-8 [cytosol] => 2 H+ [extracellular] + Ubiquinol-8 [cytosol]
   Genes: 47715__SBML_DOTjSBML_DOT__peg_._1395 or 47715__SBML_DOTjSBML_DOT__peg_._2719 or 47715__SBML_DOTjSBML_DOT__peg_._2720

2. L-methionine R-oxide transport via ABC system (rxn05614_c)
   H2O [cytosol] + ATP [cytosol] + L-methionine R-oxide [extracellular] => ADP [cytosol] + Phosphate [cytosol] + H+ [cytosol] + L-methionine R-oxide [cytosol]
   Genes: (47715__SBML_DOTjSBML_DOT__peg_._1618 or 47715__SBML_DOTjSBML_DOT__peg_._2506 or 47715__SBML_DOTjSBML_DOT__peg_._2797 or 47715__SBML_DOTjSBML_DOT__peg_._594) and 47715__SBML_DOTjSBML_DOT__peg_._2799

3. Lead (Pb+2) ABC transporter (rxn10344_c)
   H2O [cytosol] + ATP [cytosol] + Pb [cytosol] => ADP [cytosol] + Phosphate [cytosol] + H+ [cytosol] + Pb [extracellular]
   Genes: 47715__SBML_DOTjSBML_DOT__peg_._1541 or 47715__SBML_DOTjSBML_DOT__peg_._1919 or 47715__SBML_DOTjSBML_DOT__peg_._2458

4. glycine transport in/out via proton symport (rxn05582_c), EC 2.A.3.1.-
   Glycine [extracellular] + H+ [extracellular] <=> Glycine [cytosol] + H+ [cytosol]
   Genes: 47715__SBML_DOTjSBML_DOT__peg_._836

5. oligopeptide-transporting ATPase (rxn05542_c), EC 3.6.3.23, 3.A.1.5.-
   H2O [cytosol] + ATP [cytosol] + L-alanylglycine [extracellular] => ADP [cytosol] + Phosphate [cytosol] + H+ [cytosol] + L-alanylglycine [cytosol]
   Genes: (47715__SBML_DOTjSBML_DOT__peg_._2566 or 47715__SBML_DOTjSBML_DOT__peg_._2615 or 47715__SBML_DOTjSBML_DOT__peg_._3042) or (47715__SBML_DOTjSBML_DOT__peg_._2569 or 47715__SBML_DOTjSBML_DOT__peg_._2935 or 47715__SBML_DOTjSBML_DOT__peg_._3044) or (47715__SBML_DOTjSBML_DOT__peg_._2063 or 47715__SBML_DOTjSBML_DOT__peg_._2567 or 47715__SBML_DOTjSBML_DOT__peg_._2614 or 47715__SBML_DOTjSBML_DOT__peg_._2934 or 47715__SBML_DOTjSBML_DOT__peg_._3041) or (47715__SBML_DOTjSBML_DOT__peg_._1452 or 47715__SBML_DOTjSBML_DOT__peg_._2937 or 47715__SBML_DOTjSBML_DOT__peg_._2938 or 47715__SBML_DOTjSBML_DOT__peg_._3045 or 47715__SBML_DOTjSBML_DOT__peg_._396 or 47715__SBML_DOTjSBML_DOT__peg_._687 or 47715__SBML_DOTjSBML_DOT__peg_._743 or 47715__SBML_DOTjSBML_DOT__peg_._744)

6. Dipeptide transport via ABC system (ala-thr) (rxn05545_c), EC 3.A.1.5.-
   H2O [cytosol] + ATP [cytosol] + ala-L-Thr-L [extracellular] => ADP [cytosol] + Phosphate [cytosol] + H+ [cytosol] + ala-L-Thr-L [cytosol]
   Genes: (47715__SBML_DOTjSBML_DOT__peg_._2566 or 47715__SBML_DOTjSBML_DOT__peg_._2615 or 47715__SBML_DOTjSBML_DOT__peg_._3042) or (47715__SBML_DOTjSBML_DOT__peg_._2569 or 47715__SBML_DOTjSBML_DOT__peg_._2935 or 47715__SBML_DOTjSBML_DOT__peg_._3044) or (47715__SBML_DOTjSBML_DOT__peg_._2063 or 47715__SBML_DOTjSBML_DOT__peg_._2567 or 47715__SBML_DOTjSBML_DOT__peg_._2614 or 47715__SBML_DOTjSBML_DOT__peg_._2934 or 47715__SBML_DOTjSBML_DOT__peg_._3041) or (47715__SBML_DOTjSBML_DOT__peg_._1452 or 47715__SBML_DOTjSBML_DOT__peg_._2937 or 47715__SBML_DOTjSBML_DOT__peg_._2938 or 47715__SBML_DOTjSBML_DOT__peg_._3045 or 47715__SBML_DOTjSBML_DOT__peg_._396 or 47715__SBML_DOTjSBML_DOT__peg_._687 or 47715__SBML_DOTjSBML_DOT__peg_._743 or 47715__SBML_DOTjSBML_DOT__peg_._744)

7. Dipeptide transport via ABC system (ala-glu) (rxn05541_c), EC 3.A.1.5.-
   H2O [cytosol] + ATP [cytosol] + ala-L-glu-L [extracellular] => ADP [cytosol] + Phosphate [cytosol] + H+ [cytosol] + ala-L-glu-L [cytosol]
   Genes: (47715__SBML_DOTjSBML_DOT__peg_._2566 or 47715__SBML_DOTjSBML_DOT__peg_._2615 or 47715__SBML_DOTjSBML_DOT__peg_._3042) or (47715__SBML_DOTjSBML_DOT__peg_._2569 or 47715__SBML_DOTjSBML_DOT__peg_._2935 or 47715__SBML_DOTjSBML_DOT__peg_._3044) or (47715__SBML_DOTjSBML_DOT__peg_._2063 or 47715__SBML_DOTjSBML_DOT__peg_._2567 or 47715__SBML_DOTjSBML_DOT__peg_._2614 or 47715__SBML_DOTjSBML_DOT__peg_._2934 or 47715__SBML_DOTjSBML_DOT__peg_._3041) or (47715__SBML_DOTjSBML_DOT__peg_._1452 or 47715__SBML_DOTjSBML_DOT__peg_._2937 or 47715__SBML_DOTjSBML_DOT__peg_._2938 or 47715__SBML_DOTjSBML_DOT__peg_._3045 or 47715__SBML_DOTjSBML_DOT__peg_._396 or 47715__SBML_DOTjSBML_DOT__peg_._687 or 47715__SBML_DOTjSBML_DOT__peg_._743 or 47715__SBML_DOTjSBML_DOT__peg_._744)

8. salicin transport via PEP:Pyr PTS (rxn05647_c)
   Phosphoenolpyruvate [cytosol] + Salicin [extracellular] <=> Pyruvate [cytosol] + Salicin-6P [cytosol]
   Genes: (47715__SBML_DOTjSBML_DOT__peg_._2967 or 47715__SBML_DOTjSBML_DOT__peg_._689) and (47715__SBML_DOTjSBML_DOT__peg_._2967 or 47715__SBML_DOTjSBML_DOT__peg_._689) and (47715__SBML_DOTjSBML_DOT__peg_._2967 or 47715__SBML_DOTjSBML_DOT__peg_._689) and 47715__SBML_DOTjSBML_DOT__peg_._137

9. D-glucosamine transport via PEP:Pyr PTS (rxn05569_c)
   Phosphoenolpyruvate [cytosol] + GLUM [extracellular] <=> Pyruvate [cytosol] + D-Glucosamine phosphate [cytosol]
   Genes: 47715__SBML_DOTjSBML_DOT__peg_._137

10. D-fructose transport via PEP:Pyr PTS (rxn05560_c)
   Phosphoenolpyruvate [cytosol] + D-Fructose [extracellular] <=> Pyruvate [cytosol] + D-fructose-1-phosphate [cytosol]
   Genes: (47715__SBML_DOTjSBML_DOT__peg_._2269 or 47715__SBML_DOTjSBML_DOT__peg_._2420 or 47715__SBML_DOTjSBML_DOT__peg_._3012) and (47715__SBML_DOTjSBML_DOT__peg_._2269 or 47715__SBML_DOTjSBML_DOT__peg_._2420 or 47715__SBML_DOTjSBML_DOT__peg_._3012) and (47715__SBML_DOTjSBML_DOT__peg_._2420 or 47715__SBML_DOTjSBML_DOT__peg_._3012) and 47715__SBML_DOTjSBML_DOT__peg_._137

11. mannitol transport via PEP:Pyr PTS (rxn05617_c)
   Phosphoenolpyruvate [cytosol] + D-Mannitol [extracellular] <=> Pyruvate [cytosol] + D-mannitol-1-phosphate [cytosol]
   Genes: 47715__SBML_DOTjSBML_DOT__peg_._137 and 47715__SBML_DOTjSBML_DOT__peg_._1692 and 47715__SBML_DOTjSBML_DOT__peg_._1694 and 47715__SBML_DOTjSBML_DOT__peg_._1694

12. maltose transport via PEP:Pyr PTS (rxn05607_c)
   Phosphoenolpyruvate [cytosol] + Maltose [extracellular] <=> Pyruvate [cytosol] + maltose-6-phosphate [cytosol]
   Genes: 47715__SBML_DOTjSBML_DOT__peg_._137 and 47715__SBML_DOTjSBML_DOT__peg_._75 and 47715__SBML_DOTjSBML_DOT__peg_._75

13. sucrose transport via PEP:Pyr PTS (rxn05655_c)
   Phosphoenolpyruvate [cytosol] + Sucrose [extracellular] <=> Pyruvate [cytosol] + 6-Phosphosucrose [cytosol]
   Genes: 47715__SBML_DOTjSBML_DOT__peg_._1240 and 47715__SBML_DOTjSBML_DOT__peg_._1240 and 47715__SBML_DOTjSBML_DOT__peg_._137

14. Galactitol transport via PEP:Pyr PTS (rxn05567_c)
   Phosphoenolpyruvate [cytosol] + Dulcose [extracellular] <=> Pyruvate [cytosol] + Galactitol 1-phosphate [cytosol]
   Genes: (47715__SBML_DOTjSBML_DOT__peg_._2105 or 47715__SBML_DOTjSBML_DOT__peg_._2316) and (47715__SBML_DOTjSBML_DOT__peg_._2231 or 47715__SBML_DOTjSBML_DOT__peg_._931) and 47715__SBML_DOTjSBML_DOT__peg_._137 and 47715__SBML_DOTjSBML_DOT__peg_._2104

15. N-Acetyl-D-glucosamine transport via PEP:Pyr PTS (rxn05485_c)
   Phosphoenolpyruvate [cytosol] + N-Acetyl-D-glucosamine [extracellular] <=> Pyruvate [cytosol] + N-Acetyl-D-glucosamine 6-phosphate [cytosol]
   Genes: 47715__SBML_DOTjSBML_DOT__peg_._137

16. arbutin transport via PEP:Pyr PTS (rxn05501_c)
   Phosphoenolpyruvate [cytosol] + Ursin [extracellular] <=> Pyruvate [cytosol] + Arbutin-6P [cytosol]
   Genes: (47715__SBML_DOTjSBML_DOT__peg_._2967 or 47715__SBML_DOTjSBML_DOT__peg_._689) and (47715__SBML_DOTjSBML_DOT__peg_._2967 or 47715__SBML_DOTjSBML_DOT__peg_._689) and (47715__SBML_DOTjSBML_DOT__peg_._2967 or 47715__SBML_DOTjSBML_DOT__peg_._689) and 47715__SBML_DOTjSBML_DOT__peg_._137

17. Lactose transport via PEP:Pyr PTS (rxn10865_c)
   Phosphoenolpyruvate [cytosol] + LACT [extracellular] <=> Pyruvate [cytosol] + Lactose-6-phosphate [cytosol]
   Genes: (47715__SBML_DOTjSBML_DOT__peg_._1252 or 47715__SBML_DOTjSBML_DOT__peg_._1253 or 47715__SBML_DOTjSBML_DOT__peg_._2148) or (47715__SBML_DOTjSBML_DOT__peg_._1255 or 47715__SBML_DOTjSBML_DOT__peg_._2146) or (47715__SBML_DOTjSBML_DOT__peg_._1252 or 47715__SBML_DOTjSBML_DOT__peg_._1253 or 47715__SBML_DOTjSBML_DOT__peg_._2148)

18. D-sorbitol transport via PEP:Pyr PTS (rxn10184_c)
   Phosphoenolpyruvate [cytosol] + Sorbitol [extracellular] <=> Pyruvate [cytosol] + Sorbitol 6-phosphate [cytosol]
   Genes: 47715__SBML_DOTjSBML_DOT__peg_._137 and 47715__SBML_DOTjSBML_DOT__peg_._563 and 47715__SBML_DOTjSBML_DOT__peg_._565

19. D-mannose transport via PEP:Pyr PTS (rxn05610_c)
   Phosphoenolpyruvate [cytosol] + D-Mannose [extracellular] <=> Pyruvate [cytosol] + D-mannose-6-phosphate [cytosol]
   Genes: 47715__SBML_DOTjSBML_DOT__peg_._541 or ((47715__SBML_DOTjSBML_DOT__peg_._364 or 47715__SBML_DOTjSBML_DOT__peg_._539) and (47715__SBML_DOTjSBML_DOT__peg_._364 or 47715__SBML_DOTjSBML_DOT__peg_._539) and 47715__SBML_DOTjSBML_DOT__peg_._137 and 47715__SBML_DOTjSBML_DOT__peg_._540)

20. D-glucose transport via PEP:Pyr PTS (rxn05226_c)
   D-Glucose [extracellular] + Phosphoenolpyruvate [cytosol] <=> Pyruvate [cytosol] + D-glucose-6-phosphate [cytosol]
   Genes: 47715__SBML_DOTjSBML_DOT__peg_._137 or (47715__SBML_DOTjSBML_DOT__peg_._75 and 47715__SBML_DOTjSBML_DOT__peg_._75)

21. trehalose transport via PEP:Pyr PTS (rxn02005_c)
   Phosphoenolpyruvate [cytosol] + TRHL [extracellular] <=> Pyruvate [cytosol] + Trehalose 6-phosphate [cytosol]
   Genes: 47715__SBML_DOTjSBML_DOT__peg_._137 and 47715__SBML_DOTjSBML_DOT__peg_._2745 and 47715__SBML_DOTjSBML_DOT__peg_._2745

22. cellobiose transport via PEP:Pyr PTS (rxn05518_c)
   Phosphoenolpyruvate [cytosol] + CELB [extracellular] <=> Pyruvate [cytosol] + cellobiose 6-phoshate [cytosol]
   Genes: ((47715__SBML_DOTjSBML_DOT__peg_._1653 or 47715__SBML_DOTjSBML_DOT__peg_._1843 or 47715__SBML_DOTjSBML_DOT__peg_._2114 or 47715__SBML_DOTjSBML_DOT__peg_._2758 or 47715__SBML_DOTjSBML_DOT__peg_._498) and (47715__SBML_DOTjSBML_DOT__peg_._1840 or 47715__SBML_DOTjSBML_DOT__peg_._2108 or 47715__SBML_DOTjSBML_DOT__peg_._2762 or 47715__SBML_DOTjSBML_DOT__peg_._500)) or (47715__SBML_DOTjSBML_DOT__peg_._1146 or 47715__SBML_DOTjSBML_DOT__peg_._1841 or 47715__SBML_DOTjSBML_DOT__peg_._2109 or 47715__SBML_DOTjSBML_DOT__peg_._501)

23. Cadmium-translocating P-type ATPase (rxn05516_c), EC 3.6.3.3, 3.6.3.46, 3.A.3.-.-
   H2O [cytosol] + ATP [cytosol] + Cd2+ [cytosol] => ADP [cytosol] + Phosphate [cytosol] + H+ [cytosol] + Cd2+ [extracellular]
   Genes: 47715__SBML_DOTjSBML_DOT__peg_._1541 or 47715__SBML_DOTjSBML_DOT__peg_._1919 or 47715__SBML_DOTjSBML_DOT__peg_._2458

24. ATP phosphohydrolase (glycerol-3-phosphate-importing) (rxn05158_c), EC 3.6.3.20, 7.6.2.j
   H2O [cytosol] + ATP [cytosol] + Glycerol-3-phosphate [extracellular] => ADP [cytosol] + Phosphate [cytosol] + H+ [cytosol] + Glycerol-3-phosphate [cytosol]
   Genes: 47715__SBML_DOTjSBML_DOT__peg_._2333 or 47715__SBML_DOTjSBML_DOT__peg_._2331 or 47715__SBML_DOTjSBML_DOT__peg_._2332

25. H2Ot5 (rxn05319_c)
   H2O [cytosol] => H2O [extracellular]

26. oligopeptide-transporting ATPase (rxn05539_c), EC 3.6.3.23, 3.A.1.5.-
   H2O [cytosol] + ATP [cytosol] + Cys-Gly [extracellular] => ADP [cytosol] + Phosphate [cytosol] + H+ [cytosol] + Cys-Gly [cytosol]
   Genes: (47715__SBML_DOTjSBML_DOT__peg_._2566 or 47715__SBML_DOTjSBML_DOT__peg_._2615 or 47715__SBML_DOTjSBML_DOT__peg_._3042) or (47715__SBML_DOTjSBML_DOT__peg_._2569 or 47715__SBML_DOTjSBML_DOT__peg_._2935 or 47715__SBML_DOTjSBML_DOT__peg_._3044) or (47715__SBML_DOTjSBML_DOT__peg_._2063 or 47715__SBML_DOTjSBML_DOT__peg_._2567 or 47715__SBML_DOTjSBML_DOT__peg_._2614 or 47715__SBML_DOTjSBML_DOT__peg_._2934 or 47715__SBML_DOTjSBML_DOT__peg_._3041) or (47715__SBML_DOTjSBML_DOT__peg_._1452 or 47715__SBML_DOTjSBML_DOT__peg_._2937 or 47715__SBML_DOTjSBML_DOT__peg_._2938 or 47715__SBML_DOTjSBML_DOT__peg_._3045 or 47715__SBML_DOTjSBML_DOT__peg_._396 or 47715__SBML_DOTjSBML_DOT__peg_._687 or 47715__SBML_DOTjSBML_DOT__peg_._743 or 47715__SBML_DOTjSBML_DOT__peg_._744)

27. D-gluconate transport via proton symport, reversible (rxn05571_c)
   H+ [extracellular] + GLCN [extracellular] <=> H+ [cytosol] + GLCN [cytosol]
   Genes: 47715__SBML_DOTjSBML_DOT__peg_._184

28. Ammonia transport via diffusion (rxn05466_c)
   NH3 [extracellular] <=> NH3 [cytosol]
   Genes: 47715__SBML_DOTjSBML_DOT__peg_._894

29. hexanesulfonate transport via ABC system (rxn05585_c)
   H2O [cytosol] + ATP [cytosol] + hexanesulfonate [extracellular] => ADP [cytosol] + Phosphate [cytosol] + H+ [cytosol] + hexanesulfonate [cytosol]
   Genes: 47715__SBML_DOTjSBML_DOT__peg_._871

30. iron (II) transport via ABC system (rxn05555_c)
   H2O [cytosol] + ATP [cytosol] + Fe2+ [extracellular] => ADP [cytosol] + Phosphate [cytosol] + H+ [cytosol] + Fe2+ [cytosol]
   Genes: 47715__SBML_DOTjSBML_DOT__peg_._164

31. oligopeptide-transporting ATPase (rxn05535_c), EC 3.6.3.23, 3.A.1.5.-
   H2O [cytosol] + ATP [cytosol] + Gly-Met [extracellular] => ADP [cytosol] + Phosphate [cytosol] + H+ [cytosol] + Gly-Met [cytosol]
   Genes: (47715__SBML_DOTjSBML_DOT__peg_._2566 or 47715__SBML_DOTjSBML_DOT__peg_._2615 or 47715__SBML_DOTjSBML_DOT__peg_._3042) or (47715__SBML_DOTjSBML_DOT__peg_._2569 or 47715__SBML_DOTjSBML_DOT__peg_._2935 or 47715__SBML_DOTjSBML_DOT__peg_._3044) or (47715__SBML_DOTjSBML_DOT__peg_._2063 or 47715__SBML_DOTjSBML_DOT__peg_._2567 or 47715__SBML_DOTjSBML_DOT__peg_._2614 or 47715__SBML_DOTjSBML_DOT__peg_._2934 or 47715__SBML_DOTjSBML_DOT__peg_._3041) or (47715__SBML_DOTjSBML_DOT__peg_._1452 or 47715__SBML_DOTjSBML_DOT__peg_._2937 or 47715__SBML_DOTjSBML_DOT__peg_._2938 or 47715__SBML_DOTjSBML_DOT__peg_._3045 or 47715__SBML_DOTjSBML_DOT__peg_._396 or 47715__SBML_DOTjSBML_DOT__peg_._687 or 47715__SBML_DOTjSBML_DOT__peg_._743 or 47715__SBML_DOTjSBML_DOT__peg_._744)

32. phosphate-transporting ATPase (rxn05145_c), EC 3.6.3.27, 3.A.1.7.-, 7.3.2.1
   H2O [cytosol] + ATP [cytosol] + Phosphate [extracellular] <=> ADP [cytosol] + 2 Phosphate [cytosol] + H+ [cytosol]
   Genes: (47715__SBML_DOTjSBML_DOT__peg_._1471 or 47715__SBML_DOTjSBML_DOT__peg_._2630) and (47715__SBML_DOTjSBML_DOT__peg_._2031 or 47715__SBML_DOTjSBML_DOT__peg_._2628) and (47715__SBML_DOTjSBML_DOT__peg_._2032 or 47715__SBML_DOTjSBML_DOT__peg_._2033) and 47715__SBML_DOTjSBML_DOT__peg_._2629

33. nonpolar-amino-acid-transporting ATPase (rxn05219_c), EC 3.6.3.22
   H2O [cytosol] + ATP [cytosol] + L-Methionine [extracellular] => ADP [cytosol] + Phosphate [cytosol] + L-Methionine [cytosol] + H+ [cytosol]
   Genes: (47715__SBML_DOTjSBML_DOT__peg_._1618 or 47715__SBML_DOTjSBML_DOT__peg_._2506 or 47715__SBML_DOTjSBML_DOT__peg_._2797 or 47715__SBML_DOTjSBML_DOT__peg_._594) and 47715__SBML_DOTjSBML_DOT__peg_._2799

34. cytochrome oxidase bo3 (ubiquinol-8: 2.5 protons) (rxn10113_c)
   0.5 O2 [cytosol] + 2.5 H+ [cytosol] + Ubiquinol-8 [cytosol] => H2O [cytosol] + 2.5 H+ [extracellular] + Ubiquinone-8 [cytosol]
   Genes: (47715__SBML_DOTjSBML_DOT__peg_._1395 or 47715__SBML_DOTjSBML_DOT__peg_._2719 or 47715__SBML_DOTjSBML_DOT__peg_._2720) and (47715__SBML_DOTjSBML_DOT__peg_._1396 or 47715__SBML_DOTjSBML_DOT__peg_._2719 or 47715__SBML_DOTjSBML_DOT__peg_._2720)

35. Choline ABC transport (rxn05184_c)
   H2O [cytosol] + ATP [cytosol] + Choline sulfate [extracellular] => ADP [cytosol] + Phosphate [cytosol] + H+ [cytosol] + Choline sulfate [cytosol]
   Genes: 47715__SBML_DOTjSBML_DOT__peg_._1540

36. zinc transport via ABC system (rxn05150_c), EC 3.A.1.15.-, 7.2.2.s
   H2O [cytosol] + ATP [cytosol] + Zn2+ [extracellular] => ADP [cytosol] + Phosphate [cytosol] + Zn2+ [cytosol] + H+ [cytosol]
   Genes: 47715__SBML_DOTjSBML_DOT__peg_._176

37. choline transport via ABC system (rxn05159_c)
   H2O [cytosol] + ATP [cytosol] + Choline [extracellular] => ADP [cytosol] + Phosphate [cytosol] + H+ [cytosol] + Choline [cytosol]
   Genes: 47715__SBML_DOTjSBML_DOT__peg_._1540

38. oligopeptide-transporting ATPase (rxn05533_c), EC 3.6.3.23, 3.A.1.5.-
   H2O [cytosol] + ATP [cytosol] + ala-L-asp-L [extracellular] => ADP [cytosol] + Phosphate [cytosol] + H+ [cytosol] + ala-L-asp-L [cytosol]
   Genes: (47715__SBML_DOTjSBML_DOT__peg_._2566 or 47715__SBML_DOTjSBML_DOT__peg_._2615 or 47715__SBML_DOTjSBML_DOT__peg_._3042) or (47715__SBML_DOTjSBML_DOT__peg_._2569 or 47715__SBML_DOTjSBML_DOT__peg_._2935 or 47715__SBML_DOTjSBML_DOT__peg_._3044) or (47715__SBML_DOTjSBML_DOT__peg_._2063 or 47715__SBML_DOTjSBML_DOT__peg_._2567 or 47715__SBML_DOTjSBML_DOT__peg_._2614 or 47715__SBML_DOTjSBML_DOT__peg_._2934 or 47715__SBML_DOTjSBML_DOT__peg_._3041) or (47715__SBML_DOTjSBML_DOT__peg_._1452 or 47715__SBML_DOTjSBML_DOT__peg_._2937 or 47715__SBML_DOTjSBML_DOT__peg_._2938 or 47715__SBML_DOTjSBML_DOT__peg_._3045 or 47715__SBML_DOTjSBML_DOT__peg_._396 or 47715__SBML_DOTjSBML_DOT__peg_._687 or 47715__SBML_DOTjSBML_DOT__peg_._743 or 47715__SBML_DOTjSBML_DOT__peg_._744)

39. melibiose transport in via symport (rxn05612_c)
   H+ [extracellular] + Melibiose [extracellular] <=> H+ [cytosol] + Melibiose [cytosol]
   Genes: 47715__SBML_DOTjSBML_DOT__peg_._2223

40. ethanesulfonate transport via ABC system (rxn05552_c)
   H2O [cytosol] + ATP [cytosol] + ethanesulfonate [extracellular] => ADP [cytosol] + Phosphate [cytosol] + H+ [cytosol] + ethanesulfonate [cytosol]
   Genes: 47715__SBML_DOTjSBML_DOT__peg_._871

41. ATP phosphohydrolase (taurine-importing) (rxn05172_c), EC 3.6.3.36, 3.A.1.17.-
   H2O [cytosol] + ATP [cytosol] + Taurine [extracellular] => ADP [cytosol] + Phosphate [cytosol] + H+ [cytosol] + Taurine [cytosol]
   Genes: 47715__SBML_DOTjSBML_DOT__peg_._871 or 47715__SBML_DOTjSBML_DOT__peg_._486

42. Gly-Phe ABC transporters (rxn12850_c), EC 3.A.1.5.-
   H2O [cytosol] + ATP [cytosol] + Gly-Phe [extracellular] => ADP [cytosol] + Phosphate [cytosol] + H+ [cytosol] + Gly-Phe [cytosol]
   Genes: (47715__SBML_DOTjSBML_DOT__peg_._2566 or 47715__SBML_DOTjSBML_DOT__peg_._2615 or 47715__SBML_DOTjSBML_DOT__peg_._3042) or (47715__SBML_DOTjSBML_DOT__peg_._2569 or 47715__SBML_DOTjSBML_DOT__peg_._2935 or 47715__SBML_DOTjSBML_DOT__peg_._3044) or (47715__SBML_DOTjSBML_DOT__peg_._2063 or 47715__SBML_DOTjSBML_DOT__peg_._2567 or 47715__SBML_DOTjSBML_DOT__peg_._2614 or 47715__SBML_DOTjSBML_DOT__peg_._2934 or 47715__SBML_DOTjSBML_DOT__peg_._3041) or (47715__SBML_DOTjSBML_DOT__peg_._1452 or 47715__SBML_DOTjSBML_DOT__peg_._2937 or 47715__SBML_DOTjSBML_DOT__peg_._2938 or 47715__SBML_DOTjSBML_DOT__peg_._3045 or 47715__SBML_DOTjSBML_DOT__peg_._396 or 47715__SBML_DOTjSBML_DOT__peg_._687 or 47715__SBML_DOTjSBML_DOT__peg_._743 or 47715__SBML_DOTjSBML_DOT__peg_._744)

43. D-serine transport via proton symport (rxn05649_c), EC 2.A.3.1.-
   H+ [extracellular] + D-Serine [extracellular] <=> H+ [cytosol] + D-Serine [cytosol]
   Genes: 47715__SBML_DOTjSBML_DOT__peg_._836

44. SERt2 (rxn05307_c), EC 2.A.42.-.-
   L-Serine [extracellular] + H+ [extracellular] <=> L-Serine [cytosol] + H+ [cytosol]
   Genes: 47715__SBML_DOTjSBML_DOT__peg_._836

45. D-xylose transport in via proton symport (rxn05671_c)
   H+ [extracellular] + Xylose [extracellular] <=> H+ [cytosol] + Xylose [cytosol]
   Genes: 47715__SBML_DOTjSBML_DOT__peg_._796

46. D-methionine transport via ABC system (rxn05183_c), EC 7.4.2.j
   H2O [cytosol] + ATP [cytosol] + D-Methionine [extracellular] => ADP [cytosol] + Phosphate [cytosol] + H+ [cytosol] + D-Methionine [cytosol]
   Genes: (47715__SBML_DOTjSBML_DOT__peg_._1618 or 47715__SBML_DOTjSBML_DOT__peg_._2506 or 47715__SBML_DOTjSBML_DOT__peg_._2797 or 47715__SBML_DOTjSBML_DOT__peg_._594) and 47715__SBML_DOTjSBML_DOT__peg_._2799

47. Butyro-betaine ABC transport (rxn05193_c)
   H2O [cytosol] + ATP [cytosol] + Butyro-betaine [extracellular] => ADP [cytosol] + Phosphate [cytosol] + H+ [cytosol] + Butyro-betaine [cytosol]
   Genes: (47715__SBML_DOTjSBML_DOT__peg_._2024 or 47715__SBML_DOTjSBML_DOT__peg_._821) and (47715__SBML_DOTjSBML_DOT__peg_._2025 or 47715__SBML_DOTjSBML_DOT__peg_._821) and (47715__SBML_DOTjSBML_DOT__peg_._2026 or 47715__SBML_DOTjSBML_DOT__peg_._822)

48. Gly-Cys ABC transporters (rxn12848_c), EC 3.A.1.5.-
   H2O [cytosol] + ATP [cytosol] + Gly-Cys [extracellular] => ADP [cytosol] + Phosphate [cytosol] + H+ [cytosol] + Gly-Cys [cytosol]
   Genes: (47715__SBML_DOTjSBML_DOT__peg_._2566 or 47715__SBML_DOTjSBML_DOT__peg_._2615 or 47715__SBML_DOTjSBML_DOT__peg_._3042) or (47715__SBML_DOTjSBML_DOT__peg_._2569 or 47715__SBML_DOTjSBML_DOT__peg_._2935 or 47715__SBML_DOTjSBML_DOT__peg_._3044) or (47715__SBML_DOTjSBML_DOT__peg_._2063 or 47715__SBML_DOTjSBML_DOT__peg_._2567 or 47715__SBML_DOTjSBML_DOT__peg_._2614 or 47715__SBML_DOTjSBML_DOT__peg_._2934 or 47715__SBML_DOTjSBML_DOT__peg_._3041) or (47715__SBML_DOTjSBML_DOT__peg_._1452 or 47715__SBML_DOTjSBML_DOT__peg_._2937 or 47715__SBML_DOTjSBML_DOT__peg_._2938 or 47715__SBML_DOTjSBML_DOT__peg_._3045 or 47715__SBML_DOTjSBML_DOT__peg_._396 or 47715__SBML_DOTjSBML_DOT__peg_._687 or 47715__SBML_DOTjSBML_DOT__peg_._743 or 47715__SBML_DOTjSBML_DOT__peg_._744)

49. Xanthine ion-coupled transport (rxn05202_c), EC 2.A.40.-.-
   H+ [extracellular] + XAN [extracellular] <=> H+ [cytosol] + XAN [cytosol]
   Genes: 47715__SBML_DOTjSBML_DOT__peg_._2907

50. oligopeptide-transporting ATPase (rxn05547_c), EC 3.6.3.23, 3.A.1.5.-
   H2O [cytosol] + ATP [cytosol] + Gly-Gln [extracellular] => ADP [cytosol] + Phosphate [cytosol] + H+ [cytosol] + Gly-Gln [cytosol]
   Genes: (47715__SBML_DOTjSBML_DOT__peg_._2566 or 47715__SBML_DOTjSBML_DOT__peg_._2615 or 47715__SBML_DOTjSBML_DOT__peg_._3042) or (47715__SBML_DOTjSBML_DOT__peg_._2569 or 47715__SBML_DOTjSBML_DOT__peg_._2935 or 47715__SBML_DOTjSBML_DOT__peg_._3044) or (47715__SBML_DOTjSBML_DOT__peg_._2063 or 47715__SBML_DOTjSBML_DOT__peg_._2567 or 47715__SBML_DOTjSBML_DOT__peg_._2614 or 47715__SBML_DOTjSBML_DOT__peg_._2934 or 47715__SBML_DOTjSBML_DOT__peg_._3041) or (47715__SBML_DOTjSBML_DOT__peg_._1452 or 47715__SBML_DOTjSBML_DOT__peg_._2937 or 47715__SBML_DOTjSBML_DOT__peg_._2938 or 47715__SBML_DOTjSBML_DOT__peg_._3045 or 47715__SBML_DOTjSBML_DOT__peg_._396 or 47715__SBML_DOTjSBML_DOT__peg_._687 or 47715__SBML_DOTjSBML_DOT__peg_._743 or 47715__SBML_DOTjSBML_DOT__peg_._744)